Pyruvate metabolism in Acinetobacter lwoffii NIPH 715
Subsystem of AGORA2 Acinetobacter lwoffii NIPH 715, a genome-scale metabolic model of Acinetobacter lwoffii NIPH 715, version 2.01. It holds 19 reactions and 37 genes.

- Aminoacetaldehyde + Water + Nicotinamide adenine dinucleotide ⇌ Glycine + 2 proton + Nicotinamide adenine dinucleotide - reduced in the cytosol. aldehyde dehydrogenase (aminoacetaldehyde, nad[c]) (EC 1.2.1.3), encoded by F980_RS09425 or exaC or F980_RS15125 or F980_RS00335 or WP_004728809.1.
- Acetaldehyde + Coenzyme A + Nicotinamide adenine dinucleotide ⇌ Acetyl-CoA + proton + Nicotinamide adenine dinucleotide - reduced in the cytosol. acetaldehyde dehydrogenase (acetylating) (EC 1.2.1.10), encoded by WP_004729408.1.
- Acetyl-CoA + Carboxybiotin-carboxyl-carrier protein → Holocarboxylase (biotin covalent bound to Lys residue of apoC) + Malonyl-CoA in the cytosol. Acetyl-CoA:carbon-dioxide ligase (ADP-forming) (EC 6.4.1.2), encoded by F980_RS14270 and F980_RS16435.
- Acetyl-CoA + hydrogenphosphate ⇌ Acetyl phosphate + Coenzyme A in the cytosol. phosphotransacetylase (EC 2.3.1.8), encoded by WP_004729549.1 or F980_RS02995.
- Acetate + ATP ⇌ Acetyl phosphate + ADP in the cytosol. acetate kinase (EC 2.7.2.1), encoded by WP_004729551.1 or F980_RS03000.
- Acetyl phosphate + Water → Acetate + proton + hydrogenphosphate in the cytosol. acylphosphatase (2) (EC 3.6.1.7), encoded by F980_RS09735.
- (R)-Acetoin ⇌ (S)-Acetoin in the cytosol. (R)-Acetoin racemase, encoded by F980_RS07310 or WP_004730699.1.
- Carbon dioxide + Nicotinamide adenine dinucleotide - reduced + Succinyl-CoA → 2-Oxoglutarate + Coenzyme A + Nicotinamide adenine dinucleotide in the cytosol. 2-Oxogluterate synthase (EC 1.2.4.2, 1.8.1.4, 2.3.1.61), encoded by F980_RS05890 or F980_RS05880 or F980_RS05885.
- D-Glyceraldehyde + proton + Nicotinamide adenine dinucleotide - reduced ⇌ Glycerol + Nicotinamide adenine dinucleotide in the cytosol. alcohol dehydrogenase (glycerol) (EC 1.1.1.1), encoded by PYW33_RS03875 or WP_004278811.1 or WP_004281843.1 or F980_RS15115 or WP_004281844.1 or F980_RS11285 or F980_RS00570 or F980_RS09280.
- 2 Ferricytochrome c + L-lactate → 2 Ferrocytochrome C + 2 proton + Pyruvate in the cytosol. L-Lactate dehydrogenase, irreversible, encoded by F980_RS15010.
- 2-Oxobutanoate + proton + Pyruvate → (S)-2-Aceto-2-hydroxybutanoate + Carbon dioxide in the cytosol. 2-aceto-2-hydroxybutanoate synthase (EC 2.2.1.6), encoded by PYW33_RS12980.
- Propanal + Pyruvate ⇌ 4-Hydroxy-2-oxohexanoate in the cytosol. 4-hydroxy-2-oxohexanoate pyruvate-lyase (propanal-forming), encoded by WP_004729410.1 or F980_RS02520.
- D-lactate + Nicotinamide adenine dinucleotide ⇌ proton + Nicotinamide adenine dinucleotide - reduced + Pyruvate in the cytosol. D-Lactate Dehydrogenase (EC 1.1.1.28), no gene assigned.
- L-lactate + Ubiquinone-8 → Pyruvate + Ubiquinol-8 in the cytosol. L-Lactate dehydrogenase (ubiquinone) (EC 1.1.2.3), encoded by F980_RS15010.
- L-lactate + Menaquinone 8 → Menaquinol 8 + Pyruvate in the cytosol. L-Lactate dehydrogenase (menaquinone) (EC 1.1.2.3), encoded by F980_RS15010.
- L-malate + Nicotinamide adenine dinucleotide phosphate → Carbon dioxide + Nicotinamide adenine dinucleotide phosphate - reduced + Pyruvate in the cytosol. Malic Enzyme (NADP) (EC 1.1.1.40), encoded by F980_RS10910.
- Carbon dioxide + Water + Phosphoenolpyruvate → proton + Oxaloacetate + hydrogenphosphate in the cytosol. phosphoenolpyruvate carboxylase (EC 4.1.1.31), encoded by F980_RS00635 or WP_004728922.1.
- Water + (R)-S-lactoylglutathionate(1-) → Reduced glutathione + proton + D-lactate in the cytosol. Hydroxyacylglutathione Hydrolase (EC 3.1.2.6), encoded by F980_RS04300 or WP_004729925.1.
- Reduced glutathione + methylglyoxal → (R)-S-lactoylglutathionate(1-) in the cytosol. Lactoylglutathione Lyase (EC 4.4.1.5), encoded by gloA or F980_RS04825.